Cardiolipin Biosynthesis CL(i-15:0/a-17:0/a-21:0/24:0) (PW435786)

Organism: Mus musculus
Category: Metabolic
Propagated by homology from PW374881

Description
Cardiolipin (CL) is an important component of the inner mitochondrial membrane where it constitutes about 20% of the total lipid composition. It is essential for the optimal function of numerous enzymes that are involved in mitochondrial energy metabolism (Wikipedia). Cardiolipin biosynthesis occurs mainly in the mitochondria, but there also exists an alternative synthesis route for CDP-diacylglycerol that takes place in the endoplasmic reticulum. This second route may supplement this pathway. All membrane-localized enzymes are coloured dark green in the image. First, dihydroxyacetone phosphate (or glycerone phosphate) from glycolysis is used by the cytosolic enzyme glycerol-3-phosphate dehydrogenase [NAD(+)] to synthesize sn-glycerol 3-phosphate. Second, the mitochondrial outer membrane enzyme glycerol-3-phosphate acyltransferase esterifies an acyl-group to the sn-1 position of sn-glycerol 3-phosphate to form 1-acyl-sn-glycerol 3-phosphate (lysophosphatidic acid or LPA). Third, the enzyme 1-acyl-sn-glycerol-3-phosphate acyltransferase converts LPA into phosphatidic acid (PA or 1,2-diacyl-sn-glycerol 3-phosphate) by esterifying an acyl-group to the sn-2 position of the glycerol backbone. PA is then transferred to the inner mitochondrial membrane to continue cardiolipin synthesis. Fourth, magnesium-dependent phosphatidate cytidylyltransferase catalyzes the conversion of PA into CDP-diacylglycerol. Fifth, CDP-diacylglycerol--glycerol-3-phosphate 3-phosphatidyltransferase synthesizes phosphatidylglycerophosphate (PGP). Sixth, phosphatidylglycerophosphatase and protein-tyrosine phosphatase dephosphorylates PGP to form phosphatidylglycerol (PG). Last, cardiolipin synthase catalyzes the synthesis of cardiolipin by transferring a phosphatidyl group from a second CDP-diacylglycerol to PG. It requires a divalent metal cation cofactor.

Reactions among these elements
1. Dihydroxyacetone phosphate + NADH => Glycerol 3-phosphate + NAD; enzyme: Glycerol-3-phosphate dehydrogenase [NAD(+)], cytoplasmic (Gpd1)
2. Isopentadecanoyl-CoA + Glycerol 3-phosphate => Coenzyme A + LysoPA(i-15:0/0:0); enzyme: Glycerol-3-phosphate acyltransferase

Proteins
Glycerol-3-phosphate dehydrogenase [NAD(+)], cytoplasmic (Gpd1, P13707); Glycerol-3-phosphate dehydrogenase [NAD(+)], cytoplasmic (Gpd1, Q5DTS5); 1-Acyl-sn-glycerol-3-phosphate acyltransferase epsilon (Agpat5, Q9D1E8); 1-acyl-sn-glycerol-3-phosphate acyltransferase epsilon (Agpat5, Q8CGN6); Phosphatidate cytidylyltransferase 2 (Cds2, Q99L43); Phosphatidate cytidylyltransferase 2 (Cds2, Q6NSU1); CDP-diacylglycerol--glycerol-3-phosphate 3-phosphatidyltransferase, mitochondrial (Pgs1, Q8BHF7); CDP-diacylglycerol--glycerol-3-phosphate 3-phosphatidyltransferase, mitochondrial (Pgs1, Q8R4R7); Phosphatidylglycerophosphatase and protein-tyrosine phosphatase 1 (Ptpmt1, Q66GT5); Phosphatidylglycerophosphatase and protein-tyrosine phosphatase 1 (Ptpmt1, Q9D622); Glycerol-3-phosphate acyltransferase; Cardiolipin synthase

Genes in the diagram
Gpam, Crls1

Metabolites
Anteisoheptadecanoyl-CoA; CDP-DG(i-15:0/a-17:0); Coenzyme A; Cytidine monophosphate; Cytidine triphosphate; Dihydroxyacetone phosphate; Glycerol 3-phosphate; Hydrogen Ion; Isopentadecanoyl-CoA; LysoPA(i-15:0/0:0); NAD; NADH; PG(16:0/16:0); Phosphate; Pyrophosphate; Water